Oxidative phosphorylation in Homo sapiens (part 1 of 3)
Subsystem of iPSC_DA (opencobra/cobratoolbox), a genome-scale metabolic model of Homo sapiens. It holds 9 reactions and 101 genes.

reaction | equation | compartment | EC | gene rule | PMID
ATPS4m: ATP Synthase (Four Protons for One ATP) | 4 H+ [cytosol] + ADP [mitochondrion] + Orthophosphate [mitochondrion] → H2O [mitochondrion] + 3 H+ [mitochondrion] + ATP [mitochondrion] | several | 3.6.3.14 | (ATP5F1D and ATP5F1A and ATP5F1B and ATP5F1C and ATP5F1E or ATP5F1A and ATP5F1D and ATP5F1E and ATP5F1B and ATP5F1C or ATP5F1D and ATP5F1C and ATP5F1A and ATP5F1E and ATP5F1B or ATP5F1A and ATP5F1D and ATP5F1B and ATP5F1C and ATP5F1E or ATP5F1D and ATP5F1A and ATP5F1E and ATP5F1B and ATP5F1C or ATP5F1D and ATP5F1A and ATP5F1B and ATP5F1C and ATP5F1E or ATP5F1D and ATP5F1A and ATP5F1E and ATP5F1B and ATP5F1C or ATP5F1D and ATP5F1A and ATP5F1C and ATP5F1B and ATP5F1E or ATP5F1A and ATP5F1C and ATP5F1D and ATP5F1B and ATP5F1E or ATP5F1D and ATP5F1A and ATP5F1B and ATP5F1C and ATP5F1E or ATP5F1D and ATP5F1E and ATP5F1B and ATP5F1C and ATP5F1A or ATP5F1D and ATP5F1B and ATP5F1C and ATP5F1A and ATP5F1E or ATP5F1D and ATP5F1C and ATP5F1B and ATP5F1A and ATP5F1E or ATP5F1C and ATP5F1D and ATP5F1E and ATP5F1B and ATP5F1A or ATP5F1D and ATP5F1A and ATP5F1C and ATP5F1E and ATP5F1B or ATP5F1D and ATP5F1A and ATP5F1E and ATP5F1B and ATP5F1C or ATP5F1D and ATP5F1C and ATP5F1A and ATP5F1B and ATP5F1E or ATP5F1D and ATP5F1B and ATP5F1C and ATP5F1A and ATP5F1E or ATP5F1C and ATP5F1D and ATP5F1B and ATP5F1A and ATP5F1E or ATP5F1D and ATP5F1E and ATP5F1B and ATP5F1C and ATP5F1A or ATP5F1C and ATP5F1D and ATP5F1A and ATP5F1B and ATP5F1E or ATP5F1D and ATP5F1C and ATP5F1E and ATP5F1B and ATP5F1A or ATP5F1A and ATP5F1C and ATP5F1D and ATP5F1E and ATP5F1B or ATP5F1C and ATP5F1D and ATP5F1A and ATP5F1E and ATP5F1B) and (ATP5MG and NSF and ATP5PD and ATP5MF and ATP5PF and ATP5MC1 and ATP5ME and ATP5PB or ATP5MC3 and NSF and ATP5PB and ATP5PD and ATP5ME and ATP5MG and ATP5MF and ATP5PF or NSF and ATP5PB and ATP5PD and ATP5ME and ATP5MG and ATP5MC2 and ATP5MF and ATP5PF or ATP5MG and NSF and ATP5PD and ATP5PF and ATP5MF and ATP5MC3 and ATP5ME and ATP5PB or NSF and ATP5PB and ATP5PD and ATP5MC1 and ATP5ME and ATP5MG and ATP5MF and ATP5PF or ATP5MC3 and NSF and ATP5MF and ATP5PB and ATP5PD and ATP5ME and ATP5MG and ATP5PF or ATP5MG and NSF and ATP5PD and ATP5MF and ATP5PF and ATP5PB and ATP5MC3 and ATP5ME or ATP5MC3 and ATP5MG and NSF and ATP5PD and ATP5PB and ATP5MF and ATP5PF and ATP5ME or ATP5MG and NSF and ATP5PD and ATP5PB and ATP5PF and ATP5MF and ATP5MC3 and ATP5ME or NSF and ATP5MF and ATP5PD and ATP5PF and ATP5MC1 and ATP5ME and ATP5PB and ATP5MG or ATP5MG and ATP5MC2 and NSF and ATP5PD and ATP5PF and ATP5MF and ATP5ME and ATP5PB or ATP5MG and NSF and ATP5PD and ATP5MF and ATP5PB and ATP5PF and ATP5MC3 and ATP5ME or ATP5MG and NSF and ATP5MC1 and ATP5MF and ATP5PB and ATP5PD and ATP5PF and ATP5ME or ATP5MG and NSF and ATP5PD and ATP5MF and ATP5MC3 and ATP5PF and ATP5ME and ATP5PB or NSF and ATP5PD and ATP5ME and ATP5PB and ATP5MG and ATP5MF and ATP5PF and ATP5MC3 or NSF and ATP5MF and ATP5PB and ATP5PD and ATP5MC1 and ATP5ME and ATP5MG and ATP5PF or ATP5MG and NSF and ATP5MC1 and ATP5PD and ATP5MF and ATP5PF and ATP5ME and ATP5PB or NSF and ATP5PD and ATP5ME and ATP5PB and ATP5MG and ATP5PF and ATP5MC3 and ATP5MF or NSF and ATP5MF and ATP5PD and ATP5ME and ATP5PB and ATP5MG and ATP5MC3 and ATP5PF or ATP5MG and ATP5MC2 and NSF and ATP5PD and ATP5MF and ATP5PB and ATP5PF and ATP5ME or NSF and ATP5PD and ATP5PF and ATP5ME and ATP5PB and ATP5MG and ATP5MC3 and ATP5MF or NSF and ATP5PF and ATP5PB and ATP5PD and ATP5ME and ATP5MG and ATP5MC2 and ATP5MF or ATP5MG and ATP5MC2 and NSF and ATP5PD and ATP5MF and ATP5PF and ATP5ME and ATP5PB or ATP5MC3 and NSF and ATP5PB and ATP5PD and ATP5ME and ATP5MG and ATP5MF and ATP5PF or ATP5MG and NSF and ATP5PD and ATP5PB and ATP5PF and ATP5MF and ATP5MC3 and ATP5ME or NSF and ATP5MF and ATP5PB and ATP5PD and ATP5ME and ATP5MG and ATP5MC2 and ATP5PF or NSF and ATP5PD and ATP5MC1 and ATP5ME and ATP5PB and ATP5MG and ATP5MF and ATP5PF or ATP5MC3 and ATP5MG and NSF and ATP5PD and ATP5MF and ATP5PB and ATP5PF and ATP5ME or ATP5MG and NSF and ATP5MC1 and ATP5MF and ATP5PD and ATP5PF and ATP5ME and ATP5PB or NSF and ATP5PB and ATP5PF and ATP5PD and ATP5MC1 and ATP5ME and ATP5MG and ATP5MF or NSF and ATP5MF and ATP5PB and ATP5PD and ATP5ME and ATP5MC3 and ATP5MG and ATP5PF or ATP5MG and ATP5MC2 and NSF and ATP5PD and ATP5MF and ATP5PB and ATP5PF and ATP5ME or ATP5MG and NSF and ATP5MC1 and ATP5PB and ATP5PD and ATP5MF and ATP5PF and ATP5ME or ATP5MG and NSF and ATP5PD and ATP5MC2 and ATP5PB and ATP5PF and ATP5MF and ATP5ME or ATP5MG and NSF and ATP5MC1 and ATP5PD and ATP5MF and ATP5PF and ATP5ME and ATP5PB or NSF and ATP5PD and ATP5ME and ATP5MC3 and ATP5PB and ATP5MG and ATP5MF and ATP5PF or ATP5MC2 and NSF and ATP5MF and ATP5PB and ATP5PD and ATP5ME and ATP5MG and ATP5PF or NSF and ATP5MF and ATP5PB and ATP5PD and ATP5ME and ATP5MG and ATP5MC3 and ATP5PF or ATP5MC3 and ATP5MG and NSF and ATP5PD and ATP5MF and ATP5PF and ATP5PB and ATP5ME or NSF and ATP5PB and ATP5PD and ATP5PF and ATP5ME and ATP5MG and ATP5MC3 and ATP5MF or ATP5MG and NSF and ATP5PD and ATP5PF and ATP5PB and ATP5MF and ATP5MC3 and ATP5ME or NSF and ATP5PB and ATP5PF and ATP5PD and ATP5ME and ATP5MC3 and ATP5MG and ATP5MF or NSF and ATP5PB and ATP5PD and ATP5ME and ATP5MC3 and ATP5MG and ATP5MF and ATP5PF or NSF and ATP5PF and ATP5PD and ATP5MC1 and ATP5ME and ATP5PB and ATP5MG and ATP5MF or ATP5MG and NSF and ATP5MC1 and ATP5PD and ATP5PB and ATP5PF and ATP5MF and ATP5ME or ATP5MG and NSF and ATP5PD and ATP5PB and ATP5PF and ATP5MF and ATP5MC1 and ATP5ME or ATP5MC3 and NSF and ATP5PB and ATP5PD and ATP5ME and ATP5MG and ATP5MF and ATP5PF or ATP5MG and NSF and ATP5PD and ATP5MF and ATP5PF and ATP5MC1 and ATP5ME and ATP5PB or ATP5MG and NSF and ATP5MC1 and ATP5PD and ATP5MF and ATP5PF and ATP5PB and ATP5ME or ATP5MG and NSF and ATP5PD and ATP5MF and ATP5PF and ATP5ME and ATP5MC3 and ATP5PB or ATP5MG and ATP5MC2 and NSF and ATP5PD and ATP5PB and ATP5PF and ATP5MF and ATP5ME or ATP5MG and ATP5MC2 and NSF and ATP5PD and ATP5PF and ATP5MF and ATP5PB and ATP5ME or ATP5MG and NSF and ATP5MC1 and ATP5PF and ATP5PB and ATP5PD and ATP5MF and ATP5ME or ATP5MG and NSF and ATP5MC1 and ATP5PD and ATP5PB and ATP5PF and ATP5MF and ATP5ME or ATP5MG and NSF and ATP5PD and ATP5MF and ATP5MC2 and ATP5PB and ATP5PF and ATP5ME or NSF and ATP5PB and ATP5PD and ATP5ME and ATP5MG and ATP5MF and ATP5PF and ATP5MC3 or ATP5MG and NSF and ATP5MC1 and ATP5MF and ATP5PB and ATP5PD and ATP5PF and ATP5ME or ATP5MG and NSF and ATP5PD and ATP5PB and ATP5PF and ATP5MF and ATP5ME and ATP5MC3 or ATP5MG and NSF and ATP5PD and ATP5MF and ATP5PF and ATP5PB and ATP5MC1 and ATP5ME or NSF and ATP5PB and ATP5PD and ATP5PF and ATP5ME and ATP5MG and ATP5MC2 and ATP5MF or ATP5MC3 and NSF and ATP5PB and ATP5PD and ATP5ME and ATP5MG and ATP5PF and ATP5MF or NSF and ATP5PD and ATP5ME and ATP5PB and ATP5MG and ATP5MC2 and ATP5MF and ATP5PF or ATP5MG and ATP5MC2 and NSF and ATP5PD and ATP5MF and ATP5PB and ATP5PF and ATP5ME or ATP5MC2 and NSF and ATP5MF and ATP5PD and ATP5ME and ATP5PB and ATP5MG and ATP5PF or ATP5MG and NSF and ATP5PD and ATP5MF and ATP5MC2 and ATP5PB and ATP5PF and ATP5ME or ATP5MG and NSF and ATP5PD and ATP5PB and ATP5MF and ATP5PF and ATP5MC1 and ATP5ME or ATP5MC3 and ATP5MG and NSF and ATP5PD and ATP5PB and ATP5MF and ATP5PF and ATP5ME or NSF and ATP5PF and ATP5PB and ATP5PD and ATP5ME and ATP5MG and ATP5MF and ATP5MC3 or ATP5MC3 and NSF and ATP5PD and ATP5ME and ATP5PB and ATP5MG and ATP5MF and ATP5PF or ATP5MC2 and NSF and ATP5PB and ATP5PD and ATP5ME and ATP5MG and ATP5PF and ATP5MF or ATP5MG and NSF and ATP5PD and ATP5MF and ATP5PB and ATP5PF and ATP5MC1 and ATP5ME or NSF and ATP5PD and ATP5MC1 and ATP5ME and ATP5PB and ATP5MG and ATP5PF and ATP5MF or ATP5MC3 and NSF and ATP5MF and ATP5PB and ATP5PD and ATP5ME and ATP5MG and ATP5PF or ATP5MC2 and NSF and ATP5PB and ATP5PD and ATP5ME and ATP5MG and ATP5MF and ATP5PF or NSF and ATP5PB and ATP5PD and ATP5ME and ATP5MG and ATP5MF and ATP5PF and ATP5MC3 or ATP5MG and NSF and ATP5PD and ATP5MF and ATP5PB and ATP5PF and ATP5ME and ATP5MC3 or ATP5MC3 and NSF and ATP5PF and ATP5PD and ATP5ME and ATP5PB and ATP5MG and ATP5MF or ATP5MG and NSF and ATP5PD and ATP5PB and ATP5MF and ATP5PF and ATP5MC1 and ATP5ME or ATP5MG and NSF and ATP5PD and ATP5PF and ATP5MF and ATP5MC2 and ATP5PB and ATP5ME or ATP5MG and NSF and ATP5MC1 and ATP5PD and ATP5MF and ATP5PF and ATP5ME and ATP5PB or NSF and ATP5PB and ATP5PD and ATP5ME and ATP5MG and ATP5MC2 and ATP5MF and ATP5PF or NSF and ATP5MF and ATP5PF and ATP5PB and ATP5PD and ATP5MC1 and ATP5ME and ATP5MG or NSF and ATP5PF and ATP5PD and ATP5ME and ATP5PB and ATP5MG and ATP5MF and ATP5MC3 or ATP5MC3 and NSF and ATP5MF and ATP5PB and ATP5PD and ATP5ME and ATP5MG and ATP5PF or ATP5MG and ATP5MC2 and NSF and ATP5PD and ATP5PF and ATP5MF and ATP5ME and ATP5PB or NSF and ATP5MF and ATP5PD and ATP5ME and ATP5PB and ATP5MG and ATP5PF and ATP5MC3 or ATP5MG and NSF and ATP5PD and ATP5MF and ATP5PB and ATP5PF and ATP5MC3 and ATP5ME or ATP5MG and NSF and ATP5PD and ATP5MF and ATP5PB and ATP5PF and ATP5MC1 and ATP5ME or ATP5MG and ATP5MC2 and NSF and ATP5PD and ATP5PB and ATP5MF and ATP5PF and ATP5ME or ATP5MC3 and ATP5MG and NSF and ATP5PD and ATP5MF and ATP5PB and ATP5PF and ATP5ME or ATP5MG and NSF and ATP5PD and ATP5PF and ATP5MF and ATP5ME and ATP5MC3 and ATP5PB or ATP5MC2 and NSF and ATP5PD and ATP5PF and ATP5ME and ATP5PB and ATP5MG and ATP5MF or ATP5MC2 and NSF and ATP5MF and ATP5PB and ATP5PF and ATP5PD and ATP5ME and ATP5MG or ATP5MC3 and NSF and ATP5PD and ATP5ME and ATP5PB and ATP5MG and ATP5PF and ATP5MF or NSF and ATP5PF and ATP5PB and ATP5PD and ATP5ME and ATP5MC3 and ATP5MG and ATP5MF or NSF and ATP5PF and ATP5PD and ATP5ME and ATP5MC3 and ATP5PB and ATP5MG and ATP5MF or ATP5MG and NSF and ATP5PD and ATP5MF and ATP5MC3 and ATP5PF and ATP5ME and ATP5PB or ATP5MG and NSF and ATP5MC1 and ATP5PF and ATP5PD and ATP5MF and ATP5ME and ATP5PB or ATP5MG and NSF and ATP5PD and ATP5PB and ATP5MF and ATP5MC1 and ATP5PF and ATP5ME or ATP5MG and NSF and ATP5PD and ATP5PF and ATP5MF and ATP5ME and ATP5MC3 and ATP5PB or ATP5MC3 and ATP5MG and NSF and ATP5PD and ATP5MF and ATP5PB and ATP5PF and ATP5ME or ATP5MG and NSF and ATP5MC1 and ATP5PB and ATP5PD and ATP5MF and ATP5PF and ATP5ME or ATP5MG and NSF and ATP5PD and ATP5MF and ATP5PB and ATP5MC1 and ATP5PF and ATP5ME or NSF and ATP5MF and ATP5PD and ATP5ME and ATP5PB and ATP5MG and ATP5PF and ATP5MC3 or NSF and ATP5PB and ATP5PD and ATP5ME and ATP5MG and ATP5MC3 and ATP5MF and ATP5PF or ATP5MG and ATP5MC2 and NSF and ATP5PD and ATP5MF and ATP5PF and ATP5ME and ATP5PB or ATP5MG and NSF and ATP5PD and ATP5PB and ATP5PF and ATP5MF and ATP5ME and ATP5MC3 or ATP5MC3 and NSF and ATP5MF and ATP5PF and ATP5PD and ATP5ME and ATP5PB and ATP5MG or NSF and ATP5PB and ATP5PF and ATP5PD and ATP5ME and ATP5MG and ATP5MC3 and ATP5MF or ATP5MG and NSF and ATP5PD and ATP5MF and ATP5PF and ATP5MC3 and ATP5ME and ATP5PB or ATP5MC3 and ATP5MG and NSF and ATP5PD and ATP5PB and ATP5MF and ATP5PF and ATP5ME or ATP5MG and NSF and ATP5MC1 and ATP5PD and ATP5PF and ATP5MF and ATP5ME and ATP5PB or NSF and ATP5MF and ATP5PB and ATP5PD and ATP5ME and ATP5MG and ATP5MC3 and ATP5PF or ATP5MG and NSF and ATP5PD and ATP5PB and ATP5MF and ATP5MC3 and ATP5PF and ATP5ME or ATP5MG and NSF and ATP5PD and ATP5MF and ATP5PF and ATP5MC3 and ATP5ME and ATP5PB or ATP5MG and NSF and ATP5MC1 and ATP5PF and ATP5MF and ATP5PD and ATP5ME and ATP5PB or ATP5MC2 and NSF and ATP5PB and ATP5PD and ATP5ME and ATP5MG and ATP5MF and ATP5PF or ATP5MG and ATP5MC2 and NSF and ATP5PD and ATP5MF and ATP5PB and ATP5PF and ATP5ME or NSF and ATP5PB and ATP5PD and ATP5ME and ATP5MG and ATP5MC2 and ATP5MF and ATP5PF or NSF and ATP5PB and ATP5PD and ATP5ME and ATP5MC3 and ATP5MG and ATP5PF and ATP5MF or ATP5MG and NSF and ATP5PD and ATP5MF and ATP5PF and ATP5MC1 and ATP5ME and ATP5PB or ATP5MG and NSF and ATP5PD and ATP5MF and ATP5PF and ATP5ME and ATP5MC3 and ATP5PB or ATP5MG and NSF and ATP5PD and ATP5MF and ATP5MC2 and ATP5PB and ATP5PF and ATP5ME or NSF and ATP5PB and ATP5PD and ATP5ME and ATP5MC3 and ATP5MG and ATP5MF and ATP5PF or ATP5MG and NSF and ATP5PD and ATP5PB and ATP5PF and ATP5MF and ATP5ME and ATP5MC3 or ATP5MG and NSF and ATP5MC1 and ATP5PD and ATP5MF and ATP5PB and ATP5PF and ATP5ME or ATP5MG and NSF and ATP5PD and ATP5MF and ATP5PF and ATP5ME and ATP5MC3 and ATP5PB or ATP5MG and NSF and ATP5PD and ATP5MF and ATP5PB and ATP5MC2 and ATP5PF and ATP5ME or NSF and ATP5PD and ATP5MC1 and ATP5ME and ATP5PB and ATP5MG and ATP5MF and ATP5PF or ATP5MG and ATP5MC2 and NSF and ATP5PD and ATP5PB and ATP5MF and ATP5PF and ATP5ME or ATP5MC3 and NSF and ATP5PB and ATP5PD and ATP5PF and ATP5ME and ATP5MG and ATP5MF or NSF and ATP5MF and ATP5PB and ATP5PD and ATP5ME and ATP5MC3 and ATP5MG and ATP5PF or NSF and ATP5PD and ATP5MC1 and ATP5ME and ATP5PB and ATP5MG and ATP5MF and ATP5PF or NSF and ATP5MF and ATP5PB and ATP5PD and ATP5MC1 and ATP5ME and ATP5MG and ATP5PF or ATP5MG and NSF and ATP5MC1 and ATP5PD and ATP5MF and ATP5PB and ATP5PF and ATP5ME or ATP5MG and NSF and ATP5MC1 and ATP5PD and ATP5PB and ATP5PF and ATP5MF and ATP5ME or ATP5MC3 and NSF and ATP5MF and ATP5PF and ATP5PB and ATP5PD and ATP5ME and ATP5MG or ATP5MG and NSF and ATP5PD and ATP5MF and ATP5PF and ATP5ME and ATP5MC3 and ATP5PB or ATP5MG and NSF and ATP5MC1 and ATP5PD and ATP5PB and ATP5MF and ATP5PF and ATP5ME or ATP5MG and NSF and ATP5PD and ATP5PB and ATP5MF and ATP5PF and ATP5MC1 and ATP5ME or ATP5MC3 and ATP5MG and NSF and ATP5PD and ATP5MF and ATP5PB and ATP5PF and ATP5ME or ATP5MG and NSF and ATP5PD and ATP5PB and ATP5MF and ATP5PF and ATP5ME and ATP5MC3 or NSF and ATP5PB and ATP5PF and ATP5PD and ATP5ME and ATP5MG and ATP5MC2 and ATP5MF or ATP5MC3 and NSF and ATP5PB and ATP5PD and ATP5PF and ATP5ME and ATP5MG and ATP5MF or ATP5MC2 and NSF and ATP5MF and ATP5PF and ATP5PB and ATP5PD and ATP5ME and ATP5MG or ATP5MG and ATP5MC2 and NSF and ATP5PD and ATP5PF and ATP5MF and ATP5ME and ATP5PB or NSF and ATP5MF and ATP5PB and ATP5PD and ATP5ME and ATP5MC3 and ATP5MG and ATP5PF or ATP5MG and NSF and ATP5PD and ATP5PB and ATP5MF and ATP5PF and ATP5MC1 and ATP5ME or ATP5MC2 and NSF and ATP5PB and ATP5PD and ATP5ME and ATP5MG and ATP5PF and ATP5MF or ATP5MG and NSF and ATP5PD and ATP5MF and ATP5PB and ATP5PF and ATP5MC1 and ATP5ME or ATP5MG and NSF and ATP5MC1 and ATP5PD and ATP5MF and ATP5PB and ATP5PF and ATP5ME or ATP5MG and NSF and ATP5PD and ATP5MF and ATP5MC2 and ATP5PF and ATP5ME and ATP5PB or ATP5MC3 and NSF and ATP5PB and ATP5PD and ATP5ME and ATP5MG and ATP5PF and ATP5MF or ATP5MG and NSF and ATP5PD and ATP5MF and ATP5MC2 and ATP5PF and ATP5ME and ATP5PB or NSF and ATP5PB and ATP5PD and ATP5MC1 and ATP5ME and ATP5MG and ATP5MF and ATP5PF or ATP5MG and NSF and ATP5PD and ATP5MF and ATP5PB and ATP5PF and ATP5ME and ATP5MC3 or ATP5MG and NSF and ATP5PD and ATP5MF and ATP5MC2 and ATP5PB and ATP5PF and ATP5ME or NSF and ATP5PD and ATP5PF and ATP5ME and ATP5PB and ATP5MG and ATP5MC2 and ATP5MF or ATP5MG and ATP5MC2 and NSF and ATP5PD and ATP5PB and ATP5PF and ATP5MF and ATP5ME or ATP5MG and NSF and ATP5PD and ATP5PB and ATP5PF and ATP5MF and ATP5ME and ATP5MC3 or ATP5MG and NSF and ATP5PD and ATP5MF and ATP5MC3 and ATP5PF and ATP5ME and ATP5PB or ATP5MG and ATP5MC2 and NSF and ATP5PD and ATP5PF and ATP5PB and ATP5MF and ATP5ME or NSF and ATP5PB and ATP5PD and ATP5ME and ATP5MG and ATP5PF and ATP5MC3 and ATP5MF or ATP5MG and NSF and ATP5PD and ATP5PF and ATP5MF and ATP5PB and ATP5ME and ATP5MC3 or NSF and ATP5PD and ATP5ME and ATP5PB and ATP5MG and ATP5MC3 and ATP5MF and ATP5PF or NSF and ATP5PD and ATP5MC1 and ATP5ME and ATP5PB and ATP5MG and ATP5PF and ATP5MF or ATP5MG and NSF and ATP5PD and ATP5PB and ATP5PF and ATP5MF and ATP5ME and ATP5MC3 or ATP5MG and NSF and ATP5PD and ATP5PB and ATP5MC2 and ATP5PF and ATP5MF and ATP5ME or ATP5MC3 and NSF and ATP5PD and ATP5ME and ATP5PB and ATP5MG and ATP5MF and ATP5PF or ATP5MG and NSF and ATP5MC1 and ATP5PB and ATP5PD and ATP5PF and ATP5MF and ATP5ME or ATP5MC2 and NSF and ATP5PF and ATP5PB and ATP5PD and ATP5ME and ATP5MG and ATP5MF or ATP5MG and NSF and ATP5PD and ATP5PF and ATP5MF and ATP5MC3 and ATP5ME and ATP5PB or NSF and ATP5PB and ATP5PD and ATP5MC1 and ATP5ME and ATP5MG and ATP5PF and ATP5MF or ATP5MC3 and NSF and ATP5MF and ATP5PB and ATP5PF and ATP5PD and ATP5ME and ATP5MG or ATP5MG and NSF and ATP5PD and ATP5PB and ATP5PF and ATP5MF and ATP5MC3 and ATP5ME or ATP5MG and NSF and ATP5MC1 and ATP5PD and ATP5MF and ATP5PF and ATP5ME and ATP5PB or NSF and ATP5MF and ATP5PB and ATP5PD and ATP5ME and ATP5MG and ATP5MC2 and ATP5PF or ATP5MG and NSF and ATP5PD and ATP5PB and ATP5MF and ATP5MC2 and ATP5PF and ATP5ME or ATP5MG and NSF and ATP5PD and ATP5MF and ATP5PB and ATP5PF and ATP5MC1 and ATP5ME or ATP5MG and ATP5MC2 and NSF and ATP5PD and ATP5MF and ATP5PF and ATP5ME and ATP5PB or ATP5MG and NSF and ATP5MC1 and ATP5MF and ATP5PD and ATP5PF and ATP5ME and ATP5PB or NSF and ATP5PF and ATP5PD and ATP5ME and ATP5PB and ATP5MG and ATP5MC2 and ATP5MF or ATP5MG and NSF and ATP5PD and ATP5MF and ATP5MC2 and ATP5PB and ATP5PF and ATP5ME or ATP5MC3 and ATP5MG and NSF and ATP5PD and ATP5PB and ATP5PF and ATP5MF and ATP5ME or ATP5MG and NSF and ATP5MC1 and ATP5PB and ATP5PF and ATP5PD and ATP5MF and ATP5ME or ATP5MG and NSF and ATP5PD and ATP5MF and ATP5MC1 and ATP5PF and ATP5ME and ATP5PB or ATP5MC3 and ATP5MG and NSF and ATP5PD and ATP5MF and ATP5PF and ATP5ME and ATP5PB or NSF and ATP5PB and ATP5PD and ATP5ME and ATP5MG and ATP5MC2 and ATP5MF and ATP5PF or ATP5MC3 and ATP5MG and NSF and ATP5PD and ATP5PF and ATP5MF and ATP5ME and ATP5PB or ATP5MG and NSF and ATP5PD and ATP5MF and ATP5MC3 and ATP5PF and ATP5ME and ATP5PB or ATP5MG and NSF and ATP5PD and ATP5PB and ATP5MF and ATP5MC3 and ATP5PF and ATP5ME or ATP5MG and NSF and ATP5PD and ATP5PF and ATP5MF and ATP5ME and ATP5MC3 and ATP5PB or ATP5MG and NSF and ATP5PD and ATP5MF and ATP5PB and ATP5PF and ATP5ME and ATP5MC3 or NSF and ATP5PB and ATP5PD and ATP5ME and ATP5MG and ATP5MF and ATP5PF and ATP5MC3 or NSF and ATP5MF and ATP5PB and ATP5PD and ATP5PF and ATP5ME and ATP5MG and ATP5MC2 or ATP5MG and NSF and ATP5MC1 and ATP5PD and ATP5MF and ATP5PF and ATP5ME and ATP5PB or NSF and ATP5PB and ATP5PD and ATP5PF and ATP5MC1 and ATP5ME and ATP5MG and ATP5MF or ATP5MG and NSF and ATP5MC1 and ATP5PD and ATP5PB and ATP5MF and ATP5PF and ATP5ME or ATP5MG and NSF and ATP5PD and ATP5MF and ATP5PF and ATP5MC2 and ATP5ME and ATP5PB or ATP5MG and NSF and ATP5MC1 and ATP5PD and ATP5PB and ATP5MF and ATP5PF and ATP5ME or NSF and ATP5PB and ATP5PD and ATP5PF and ATP5ME and ATP5MC3 and ATP5MG and ATP5MF or NSF and ATP5PD and ATP5ME and ATP5MC3 and ATP5PB and ATP5MG and ATP5MF and ATP5PF or ATP5MG and NSF and ATP5MC1 and ATP5PD and ATP5MF and ATP5PF and ATP5ME and ATP5PB or NSF and ATP5PB and ATP5PF and ATP5PD and ATP5ME and ATP5MG and ATP5MF and ATP5MC3 or ATP5MG and NSF and ATP5PD and ATP5MC2 and ATP5PB and ATP5MF and ATP5PF and ATP5ME or NSF and ATP5PD and ATP5ME and ATP5MC3 and ATP5PB and ATP5MG and ATP5PF and ATP5MF or ATP5MG and NSF and ATP5PD and ATP5MF and ATP5PB and ATP5MC3 and ATP5PF and ATP5ME or ATP5MC3 and ATP5MG and NSF and ATP5PD and ATP5MF and ATP5PB and ATP5PF and ATP5ME or ATP5MG and NSF and ATP5PD and ATP5PB and ATP5MF and ATP5MC3 and ATP5PF and ATP5ME or ATP5MC2 and NSF and ATP5MF and ATP5PD and ATP5PF and ATP5ME and ATP5PB and ATP5MG or ATP5MG and NSF and ATP5PD and ATP5MF and ATP5PB and ATP5MC3 and ATP5PF and ATP5ME or NSF and ATP5PB and ATP5PD and ATP5ME and ATP5MC3 and ATP5MG and ATP5MF and ATP5PF or ATP5MC3 and ATP5MG and NSF and ATP5PD and ATP5MF and ATP5PB and ATP5PF and ATP5ME or ATP5MG and NSF and ATP5PD and ATP5MF and ATP5PF and ATP5MC1 and ATP5ME and ATP5PB or ATP5MG and NSF and ATP5PD and ATP5MF and ATP5PB and ATP5PF and ATP5MC1 and ATP5ME or NSF and ATP5PB and ATP5PD and ATP5MC1 and ATP5ME and ATP5MG and ATP5PF and ATP5MF or ATP5MG and NSF and ATP5PD and ATP5MF and ATP5PB and ATP5PF and ATP5MC1 and ATP5ME or ATP5MG and ATP5MC2 and NSF and ATP5PD and ATP5MF and ATP5PF and ATP5ME and ATP5PB or ATP5MG and NSF and ATP5PD and ATP5MF and ATP5MC3 and ATP5PF and ATP5ME and ATP5PB or ATP5MG and NSF and ATP5PD and ATP5MF and ATP5PB and ATP5MC2 and ATP5PF and ATP5ME or ATP5MG and NSF and ATP5PD and ATP5MF and ATP5MC2 and ATP5PF and ATP5ME and ATP5PB or ATP5MG and NSF and ATP5PD and ATP5PB and ATP5PF and ATP5MF and ATP5MC3 and ATP5ME or ATP5MG and ATP5MC2 and NSF and ATP5PD and ATP5PB and ATP5PF and ATP5MF and ATP5ME or ATP5MC3 and ATP5MG and NSF and ATP5PD and ATP5MF and ATP5PB and ATP5PF and ATP5ME or ATP5MC3 and NSF and ATP5PF and ATP5PB and ATP5PD and ATP5ME and ATP5MG and ATP5MF or NSF and ATP5PD and ATP5ME and ATP5MC3 and ATP5PB and ATP5MG and ATP5MF and ATP5PF or ATP5MC2 and NSF and ATP5PB and ATP5PF and ATP5PD and ATP5ME and ATP5MG and ATP5MF or ATP5MG and NSF and ATP5MC1 and ATP5MF and ATP5PD and ATP5PF and ATP5ME and ATP5PB or ATP5MC3 and NSF and ATP5MF and ATP5PB and ATP5PD and ATP5ME and ATP5MG and ATP5PF or NSF and ATP5MF and ATP5PB and ATP5PD and ATP5ME and ATP5MG and ATP5MC2 and ATP5PF or ATP5MG and NSF and ATP5MC1 and ATP5MF and ATP5PB and ATP5PD and ATP5PF and ATP5ME or ATP5MG and NSF and ATP5MC1 and ATP5MF and ATP5PB and ATP5PD and ATP5PF and ATP5ME or ATP5MG and NSF and ATP5MC1 and ATP5PD and ATP5MF and ATP5PB and ATP5PF and ATP5ME or ATP5MC3 and NSF and ATP5MF and ATP5PD and ATP5ME and ATP5PB and ATP5MG and ATP5PF or ATP5MC2 and NSF and ATP5PB and ATP5PF and ATP5PD and ATP5ME and ATP5MG and ATP5MF or ATP5MC3 and NSF and ATP5PB and ATP5PD and ATP5ME and ATP5MG and ATP5MF and ATP5PF or NSF and ATP5PD and ATP5MC1 and ATP5ME and ATP5PB and ATP5MG and ATP5MF and ATP5PF or ATP5MG and NSF and ATP5MC1 and ATP5PB and ATP5PD and ATP5MF and ATP5PF and ATP5ME or NSF and ATP5PB and ATP5PD and ATP5ME and ATP5MG and ATP5MC2 and ATP5PF and ATP5MF or NSF and ATP5PD and ATP5ME and ATP5MC3 and ATP5PB and ATP5MG and ATP5PF and ATP5MF or ATP5MC2 and NSF and ATP5PB and ATP5PD and ATP5ME and ATP5MG and ATP5MF and ATP5PF or NSF and ATP5MF and ATP5PF and ATP5PB and ATP5PD and ATP5ME and ATP5MG and ATP5MC2 or NSF and ATP5PB and ATP5PD and ATP5MC1 and ATP5ME and ATP5MG and ATP5MF and ATP5PF or NSF and ATP5PB and ATP5PD and ATP5ME and ATP5MG and ATP5MF and ATP5PF and ATP5MC3 or NSF and ATP5PF and ATP5PD and ATP5MC1 and ATP5ME and ATP5PB and ATP5MG and ATP5MF or ATP5MG and NSF and ATP5MC1 and ATP5PD and ATP5PF and ATP5MF and ATP5ME and ATP5PB or ATP5MG and NSF and ATP5PD and ATP5MF and ATP5PB and ATP5MC3 and ATP5PF and ATP5ME or ATP5MG and NSF and ATP5MC1 and ATP5PD and ATP5PF and ATP5PB and ATP5MF and ATP5ME or ATP5MG and NSF and ATP5PD and ATP5MF and ATP5PB and ATP5MC2 and ATP5PF and ATP5ME or ATP5MC2 and NSF and ATP5PB and ATP5PD and ATP5PF and ATP5ME and ATP5MG and ATP5MF or ATP5MG and NSF and ATP5MC1 and ATP5MF and ATP5PD and ATP5PF and ATP5ME and ATP5PB or ATP5MC3 and ATP5MG and NSF and ATP5PD and ATP5PB and ATP5PF and ATP5MF and ATP5ME or ATP5MG and NSF and ATP5PD and ATP5PB and ATP5PF and ATP5MF and ATP5MC1 and ATP5ME or ATP5MC3 and ATP5MG and NSF and ATP5PD and ATP5PB and ATP5MF and ATP5PF and ATP5ME or ATP5MC2 and NSF and ATP5PD and ATP5ME and ATP5PB and ATP5MG and ATP5MF and ATP5PF or ATP5MG and NSF and ATP5PD and ATP5PF and ATP5MF and ATP5MC1 and ATP5ME and ATP5PB or NSF and ATP5PD and ATP5ME and ATP5PB and ATP5MG and ATP5MF and ATP5PF and ATP5MC3 or ATP5MG and NSF and ATP5PD and ATP5MF and ATP5PF and ATP5ME and ATP5MC3 and ATP5PB or ATP5MG and ATP5MC2 and NSF and ATP5PD and ATP5MF and ATP5PB and ATP5PF and ATP5ME or ATP5MC3 and ATP5MG and NSF and ATP5PD and ATP5MF and ATP5PF and ATP5ME and ATP5PB or NSF and ATP5PB and ATP5PD and ATP5PF and ATP5MC1 and ATP5ME and ATP5MG and ATP5MF or ATP5MG and NSF and ATP5PD and ATP5PB and ATP5MF and ATP5PF and ATP5MC3 and ATP5ME or ATP5MG and NSF and ATP5MC1 and ATP5PD and ATP5PB and ATP5MF and ATP5PF and ATP5ME or ATP5MG and ATP5MC2 and NSF and ATP5PD and ATP5MF and ATP5PB and ATP5PF and ATP5ME or ATP5MG and NSF and ATP5PD and ATP5MF and ATP5PB and ATP5MC2 and ATP5PF and ATP5ME or NSF and ATP5MF and ATP5PB and ATP5PF and ATP5PD and ATP5MC1 and ATP5ME and ATP5MG or ATP5MG and NSF and ATP5MC1 and ATP5PB and ATP5PD and ATP5PF and ATP5MF and ATP5ME or ATP5MG and NSF and ATP5PD and ATP5PB and ATP5MF and ATP5PF and ATP5ME and ATP5MC3 or ATP5MC3 and ATP5MG and NSF and ATP5PD and ATP5PB and ATP5MF and ATP5PF and ATP5ME or ATP5MG and NSF and ATP5PD and ATP5MC2 and ATP5PF and ATP5MF and ATP5ME and ATP5PB or ATP5MG and NSF and ATP5MC1 and ATP5MF and ATP5PB and ATP5PD and ATP5PF and ATP5ME or ATP5MG and NSF and ATP5MC1 and ATP5MF and ATP5PB and ATP5PD and ATP5PF and ATP5ME or ATP5MG and NSF and ATP5PD and ATP5MF and ATP5MC2 and ATP5PF and ATP5ME and ATP5PB or ATP5MG and NSF and ATP5PD and ATP5MF and ATP5PB and ATP5PF and ATP5ME and ATP5MC3 or ATP5MC3 and ATP5MG and NSF and ATP5PD and ATP5MF and ATP5PF and ATP5ME and ATP5PB or ATP5MC2 and NSF and ATP5PB and ATP5PD and ATP5ME and ATP5MG and ATP5PF and ATP5MF or NSF and ATP5MF and ATP5PB and ATP5PD and ATP5PF and ATP5MC1 and ATP5ME and ATP5MG or NSF and ATP5MF and ATP5PD and ATP5PF and ATP5ME and ATP5PB and ATP5MG and ATP5MC3 or ATP5MG and NSF and ATP5PD and ATP5MF and ATP5PB and ATP5PF and ATP5ME and ATP5MC3 or ATP5MG and NSF and ATP5PD and ATP5PB and ATP5MF and ATP5MC2 and ATP5PF and ATP5ME or ATP5MG and NSF and ATP5PD and ATP5MF and ATP5PF and ATP5MC1 and ATP5ME and ATP5PB or ATP5MG and NSF and ATP5PD and ATP5MF and ATP5PB and ATP5MC3 and ATP5PF and ATP5ME or ATP5MC3 and ATP5MG and NSF and ATP5PD and ATP5PF and ATP5MF and ATP5ME and ATP5PB or ATP5MC3 and ATP5MG and NSF and ATP5PD and ATP5MF and ATP5PB and ATP5PF and ATP5ME or ATP5MG and ATP5MC2 and NSF and ATP5PD and ATP5MF and ATP5PF and ATP5ME and ATP5PB or ATP5MC3 and NSF and ATP5PB and ATP5PD and ATP5PF and ATP5ME and ATP5MG and ATP5MF or ATP5MC3 and NSF and ATP5PB and ATP5PD and ATP5ME and ATP5MG and ATP5MF and ATP5PF or NSF and ATP5MF and ATP5PB and ATP5PD and ATP5ME and ATP5MG and ATP5MC2 and ATP5PF or NSF and ATP5PB and ATP5PD and ATP5PF and ATP5ME and ATP5MC3 and ATP5MG and ATP5MF or ATP5MG and NSF and ATP5PD and ATP5MF and ATP5PB and ATP5PF and ATP5ME and ATP5MC3 or ATP5MG and ATP5MC2 and NSF and ATP5PD and ATP5MF and ATP5PF and ATP5ME and ATP5PB or ATP5MG and NSF and ATP5PD and ATP5PB and ATP5MF and ATP5PF and ATP5ME and ATP5MC3 or NSF and ATP5MF and ATP5PB and ATP5PD and ATP5PF and ATP5MC1 and ATP5ME and ATP5MG or ATP5MC2 and NSF and ATP5PB and ATP5PD and ATP5PF and ATP5ME and ATP5MG and ATP5MF or ATP5MG and NSF and ATP5PD and ATP5MC2 and ATP5PF and ATP5MF and ATP5ME and ATP5PB or ATP5MG and NSF and ATP5MC1 and ATP5PD and ATP5PB and ATP5MF and ATP5PF and ATP5ME or ATP5MG and ATP5MC2 and NSF and ATP5PD and ATP5PB and ATP5MF and ATP5PF and ATP5ME or NSF and ATP5MF and ATP5PB and ATP5PD and ATP5ME and ATP5MG and ATP5MC2 and ATP5PF or ATP5MC3 and NSF and ATP5PF and ATP5PD and ATP5ME and ATP5PB and ATP5MG and ATP5MF or ATP5MG and NSF and ATP5MC1 and ATP5PB and ATP5PD and ATP5PF and ATP5MF and ATP5ME or ATP5MG and NSF and ATP5MC1 and ATP5PD and ATP5MF and ATP5PB and ATP5PF and ATP5ME or ATP5MG and NSF and ATP5MC1 and ATP5PB and ATP5MF and ATP5PD and ATP5PF and ATP5ME or ATP5MG and NSF and ATP5PD and ATP5PB and ATP5PF and ATP5MF and ATP5MC1 and ATP5ME or ATP5MG and NSF and ATP5PD and ATP5MF and ATP5PB and ATP5PF and ATP5ME and ATP5MC3 or ATP5MC2 and NSF and ATP5MF and ATP5PB and ATP5PD and ATP5PF and ATP5ME and ATP5MG or NSF and ATP5PF and ATP5PD and ATP5ME and ATP5PB and ATP5MG and ATP5MC2 and ATP5MF or ATP5MG and NSF and ATP5MC1 and ATP5MF and ATP5PD and ATP5PF and ATP5ME and ATP5PB or ATP5MG and NSF and ATP5PD and ATP5PB and ATP5MC2 and ATP5MF and ATP5PF and ATP5ME or ATP5MC3 and ATP5MG and NSF and ATP5PD and ATP5MF and ATP5PB and ATP5PF and ATP5ME or NSF and ATP5PD and ATP5ME and ATP5PB and ATP5MG and ATP5MF and ATP5MC3 and ATP5PF or ATP5MG and ATP5MC2 and NSF and ATP5PD and ATP5MF and ATP5PF and ATP5ME and ATP5PB or ATP5MC2 and NSF and ATP5PB and ATP5PD and ATP5ME and ATP5MG and ATP5MF and ATP5PF or NSF and ATP5MF and ATP5PB and ATP5PD and ATP5PF and ATP5ME and ATP5MG and ATP5MC3 or ATP5MG and NSF and ATP5PD and ATP5PB and ATP5MF and ATP5MC3 and ATP5PF and ATP5ME or ATP5MC2 and NSF and ATP5PB and ATP5PD and ATP5ME and ATP5MG and ATP5MF and ATP5PF or NSF and ATP5PF and ATP5PD and ATP5ME and ATP5MC3 and ATP5PB and ATP5MG and ATP5MF or ATP5MC2 and NSF and ATP5MF and ATP5PF and ATP5PD and ATP5ME and ATP5PB and ATP5MG or NSF and ATP5PB and ATP5PD and ATP5ME and ATP5MG and ATP5MC2 and ATP5PF and ATP5MF or ATP5MG and NSF and ATP5MC1 and ATP5PD and ATP5PF and ATP5MF and ATP5ME and ATP5PB or ATP5MC2 and NSF and ATP5PD and ATP5ME and ATP5PB and ATP5MG and ATP5MF and ATP5PF or NSF and ATP5PB and ATP5PD and ATP5PF and ATP5ME and ATP5MG and ATP5MC3 and ATP5MF or NSF and ATP5MF and ATP5PB and ATP5PF and ATP5PD and ATP5ME and ATP5MG and ATP5MC2 or NSF and ATP5MF and ATP5PD and ATP5PF and ATP5ME and ATP5PB and ATP5MG and ATP5MC2 or NSF and ATP5PD and ATP5PF and ATP5MC1 and ATP5ME and ATP5PB and ATP5MG and ATP5MF or ATP5MC3 and ATP5MG and NSF and ATP5PD and ATP5MF and ATP5PB and ATP5PF and ATP5ME or ATP5MG and NSF and ATP5MC1 and ATP5PD and ATP5PF and ATP5MF and ATP5ME and ATP5PB or ATP5MG and NSF and ATP5MC1 and ATP5MF and ATP5PD and ATP5PF and ATP5ME and ATP5PB or ATP5MG and NSF and ATP5PD and ATP5PF and ATP5MC2 and ATP5PB and ATP5MF and ATP5ME or NSF and ATP5MF and ATP5PB and ATP5PD and ATP5PF and ATP5ME and ATP5MC3 and ATP5MG or ATP5MG and ATP5MC2 and NSF and ATP5PD and ATP5MF and ATP5PB and ATP5PF and ATP5ME or NSF and ATP5MF and ATP5PB and ATP5PD and ATP5ME and ATP5MC3 and ATP5MG and ATP5PF or ATP5MC2 and NSF and ATP5PB and ATP5PD and ATP5ME and ATP5MG and ATP5MF and ATP5PF or ATP5MC3 and NSF and ATP5MF and ATP5PB and ATP5PD and ATP5ME and ATP5MG and ATP5PF or NSF and ATP5PD and ATP5PF and ATP5ME and ATP5MC3 and ATP5PB and